One subsystem of Synechocystis sp. PCC 6803_GCF_001318385.1.seed (wupeng1998/PEAR), a genome-scale metabolic model of Synechocystis sp. PCC 6803: 8 reactions and 9 genes.
The model file names no subsystems; reactions are grouped by the subsystem or pathway that their identifiers have in BiGG, VMH, KEGG or MetaCyc, so a group may be only a fragment of its pathway.

- Coenzyme F420 + H2 => Reduced coenzyme F420 in the cytosol. Hydrogen:Coenzyme F420 oxidoreductase (EC 1.12.98.1), encoded by WP_010873198.1.
- NAD + Methanol => NADH + Formaldehyde + H+ in the cytosol. methanol:NAD+ oxidoreductase (EC 1.1.1.244), no gene assigned.
- GSH + Formaldehyde <=> S-(Hydroxymethyl)glutathione in the cytosol. S-(hydroxymethyl)glutathione synthase (EC 4.4.1.22), no gene assigned.
- NAD + S-(Hydroxymethyl)glutathione <=> NADH + H+ + S-Formylglutathione in the cytosol. S-(hydroxymethyl)glutathione dehydrogenase (EC 1.-.-.-, 1.1.1.284), encoded by WP_010871793.1.
- H2O + S-Formylglutathione <=> GSH + Formate + H+ in the cytosol. S-Formylglutathione hydrolase (EC 3.1.2.12), encoded by WP_010871792.1.
- ATP + D-fructose-6-phosphate => ADP + H+ + D-fructose-1,6-bisphosphate in the cytosol. ATP:D-fructose-6-phosphate 1-phosphotransferase (EC 2.7.1.11), encoded by WP_010871475.1 or WP_010873994.1.
- H2O + D-fructose-1,6-bisphosphate => Phosphate + D-fructose-6-phosphate in the cytosol. D-Fructose-1,6-bisphosphate 1-phosphohydrolase (EC 3.1.3.11), encoded by WP_010872613.1 or WP_010873039.1.
- D-fructose-1,6-bisphosphate <=> Glycerone-phosphate + Glyceraldehyde3-phosphate in the cytosol. D-fructose-1,6-bisphosphate D-glyceraldehyde-3-phosphate-lyase (glycerone-phosphate-forming) (EC 4.1.2.13), encoded by WP_010873024.1 or WP_010873412.1.

Genes: WP_010871475.1, WP_010873994.1, WP_010871793.1, WP_010872613.1, WP_010873039.1, WP_010873024.1, WP_010873412.1, WP_010871792.1, WP_010873198.1

Subsystem: Methane metabolism